One subsystem of 220927.3 (emmamglass/ProbioticsAndWomensHealth), a genome-scale metabolic model of Mycobacterium saskatchewanense: 14 reactions and 13 genes.
The model file names no subsystems; reactions are grouped by the subsystem or pathway that their identifiers have in BiGG, VMH, KEGG or MetaCyc, so a group may be only a fragment of its pathway.
Identifiers like mhad:B586_10115 are KEGG genes, often of other species, which seem to stand in for this genome's matching genes.

1. RXN-6321, EC 2.1.2.10
   5-Formyltetrahydrofolate + H+ -> 5-10-Methenyltetrahydrofolate + H2O  (cytosol)
   Genes: mhad:B586_10115 or age:AA314_08926 or ssan:NX02_15605

2. Methenyltetrahydrofolate Cyclohydrolase, EC 3.5.4.9
   H+ + 10-Formyltetrahydrofolate <-> H2O + 5-10-Methenyltetrahydrofolate  (cytosol)
   Genes: boo:E2K80_11760 or mia:OCU_41790

3. Methylenetetrahydrofolate Dehydrogenase (Nadp+), EC 1.5.1.5
   NADPH + 5-10-Methenyltetrahydrofolate <-> NADP + 5-10-Methylenetetrahydrofolate  (cytosol)
   Genes: boo:E2K80_11760 or mia:OCU_41790

4. 5-Methyltetrahydrofolate:Nad+ Oxidoreductase, EC 1.5.1.20
   NADH + H+ + 5-10-Methylenetetrahydrofolate <-> NAD + 5-Methyltetrahydrofolate  (cytosol)
   Genes: bbar:RHAL1_02630

5. 5,10-methylenetetrahydrofolate reductase (FADH)-(NADP), EC 1.5.1.20
   NADPH + H+ + 5-10-Methylenetetrahydrofolate <-> NADP + 5-Methyltetrahydrofolate  (cytosol)
   Genes: bbar:RHAL1_02630

6. N2-Formyl-N1-(5-phospho-D-ribosyl)glycinamide formyltransferase, EC 2.1.2.2
   2 H+ + Tetrahydrofolate + N-Formyl-GAR <-> H2O + 5-10-Methenyltetrahydrofolate + GAR  (cytosol)
   Genes: mcv:BN43_10422 or mpa:MAP_0902

7. 10-Formyltetrahydrofolate:L-methionyl-tRNA N-formyltransferase, EC 2.1.2.9
   L-Methionyl-tRNA + 10-Formyltetrahydrofolate <-> N-Formylmethionyl-tRNA + H+ + Tetrahydrofolate  (cytosol)
   Genes: ean:Eab7_1776 or mav:MAV_3372

8. 5,6,7,8-Tetrahydrofolate:Nadp+ Oxidoreductase, EC 1.5.1.3
   Folate + 2 NADPH + 2 H+ <-> 2 NADP + Tetrahydrofolate  (cytosol)
   Genes: mfj:MFLOJ_14730

9. 5,6,7,8-tetrahydrofolate:NADP+ oxidoreductase, EC 1.5.1.3
   NADP + Tetrahydrofolate <-> NADPH + H+ + Dihydrofolate  (cytosol)
   Genes: mfj:MFLOJ_14730

10. Dihydrofolate:NAD+ oxidoreductase, EC 1.5.1.3
   NAD + Dihydrofolate <-> NADH + H+ + Folate  (cytosol)
   Genes: mfj:MFLOJ_14730

11. 5,6,7,8-Tetrahydrofolate:NAD+ oxidoreductase, EC 1.5.1.3
   2 NAD + Tetrahydrofolate <-> 2 NADH + 2 H+ + Folate  (cytosol)
   Genes: mfj:MFLOJ_14730

12. Dihydrofolate:NADP+ oxidoreductase, EC 1.5.1.3
   NADP + Dihydrofolate <-> NADPH + H+ + Folate  (cytosol)
   Genes: mfj:MFLOJ_14730

13. 5,6,7,8-Tetrahydrofolate:NAD+ oxidoreductase, EC 1.5.1.3
   NADH + H+ + Dihydrofolate <-> NAD + Tetrahydrofolate  (cytosol)
   Genes: mfj:MFLOJ_14730

14. 5-Formyltetrahydrofolate Cyclo-Ligase, EC 6.3.3.2
   ATP + 5-Formyltetrahydrofolate -> ADP + Phosphate + 5-10-Methenyltetrahydrofolate  (cytosol)
   Genes: thef:E1B22_06155 or mav:MAV_1101

Genes: mhad:B586_10115, age:AA314_08926, ssan:NX02_15605, boo:E2K80_11760, mia:OCU_41790, mfj:MFLOJ_14730, ean:Eab7_1776, mav:MAV_3372, thef:E1B22_06155, mav:MAV_1101, bbar:RHAL1_02630, mcv:BN43_10422, mpa:MAP_0902

Subsystem: One carbon pool by folate